KBase model GCF_000014825.1, a genome-scale metabolic model of Rhodopseudomonas palustris BisA53: subsystems with one or two reactions
The model file names no subsystems; reactions are grouped by the subsystem or pathway that their identifiers have in BiGG, VMH, KEGG or MetaCyc, so a group may be only a fragment of its pathway.

Benzoate degradation
1. (S)-3-Hydroxybutanoyl-CoA:NADP+ oxidoreductase (rxn01452_c0), EC 1.1.1.157
   NADP + (S)-3-Hydroxybutyryl-CoA ⇌ NADPH + H+ + Acetoacetyl-CoA  (cytosol)
   Genes: RPE_RS24215
2. 4-oxalocrotonate tautomerase (rxn02788_c0), EC 5.3.2.-, 5.3.2.6
   2-Hydroxymuconate → 4-Oxalocrotonate  (cytosol)
   Genes: RPE_RS04710

Cysteine Metabolism
1. Sulfate adenyltransferase (rxn09240_c0)
   H2O + ATP + GTP + Sulfate ⇌ Phosphate + PPi + GDP + H+ + APS  (cytosol)
   Genes: RPE_RS08860 and RPE_RS01675 and RPE_RS08855 and RPE_RS01670
2. O3-acetyl-L-serine:thiosulfate 2-amino-2-carboxyethyltransferase (reducing, L-cysteine-forming) (rxn05733_c0), EC 2.5.1.47, 2.5.1.49
   H2S2O3 + O-Acetyl-L-serine + trdrd → Acetate + H+ + Sulfite + L-Cysteine + trdox  (cytosol)
   Genes: RPE_RS18150 and RPE_RS13720 and RPE_RS13925

glycerol-3-phosphate to cytochrome bo oxidase electron transfer
1. sn-glycerol 3-phosphate:ubiquinone-8 oxidoreductase (rxn08556_c0), EC 1.1.5.3, 1.1.99.5
   Glycerol-3-phosphate + Ubiquinone-8 → Glycerone-phosphate + Ubiquinol-8  (cytosol)
   Genes: RPE_RS06940
2. anaerobic glycerol-3-phosphate dehydrogenase (rxn08558_c0), EC 1.1.5.3, 1.1.99.5
   Glycerol-3-phosphate + 2-Demethylmenaquinone 8 → Glycerone-phosphate + 2-Demethylmenaquinol 8  (cytosol)
   Genes: RPE_RS06940

(aminomethyl)phosphonate degradation
1. diphosphate phosphohydrolase (rxn00001_c0), EC 3.6.1.1
   H2O + PPi → 2 Phosphate + H+  (cytosol)
   Genes: RPE_RS00210

Tyrosine metabolism
1. rxn01203 (rxn01203_c0), EC 4.1.2.-
   2,4-Dihydroxyhept-2-enedioate → Pyruvate + 4-Oxobutanoate  (cytosol)
   Genes: RPE_RS09075
2. 5-Carboxymethyl-2-hydroxymuconate delta2,delta4-2-oxo,delta3-isomerase (rxn03040_c0), EC 5.3.3.10
   5-Carboxymethyl-2-hydroxymuconate ⇌ 5-Carboxy-2-oxohept-3-enedioate  (cytosol)
   Genes: RPE_RS21615

Lipid A-core biosynthesis (E. coli K-12)
1. heptosyltransferase I (LPS core synthesis) (rxn08710_c0), EC 2.4.-.-
   3 H+ + kdo2-lipid a + ADP-L-glycero-D-manno-heptose ⇌ ADP + heptosyl-kdo2-lipidA  (cytosol)
   Genes: RPE_RS07290
2. heptosyltransferase II (LPS core synthesis) (rxn08711_c0), EC 2.-.-.-
   ADP-L-glycero-D-manno-heptose + heptosyl-kdo2-lipidA ⇌ ADP + heptosyl-heptosyl-kdo2-lipidA  (cytosol)
   Genes: RPE_RS07300

Taurine and hypotaurine metabolism
1. ATP:acetate phosphotransferase (rxn00225_c0), EC 2.7.2.1, 2.7.2.15
   ATP + Acetate ⇌ ADP + Acetylphosphate  (cytosol)
   Genes: RPE_RS19310 and RPE_RS15855
2. acetyl-CoA:phosphate acetyltransferase (rxn00173_c0), EC 2.3.1.8
   Phosphate + Acetyl-CoA ⇌ CoA + Acetylphosphate  (cytosol)
   Genes: RPE_RS15860 and RPE_RS19315

Polycyclic aromatic hydrocarbon degradation
1. 1-hydroxy-2-naphthoate,NADH:oxygen oxidoreductase (2-hydroxylating, decarboxylating) (rxn03906_c0), EC 1.14.13.1, 1.14.13.135
   NADH + O2 + 2 H+ + 1-Hydroxy-2-naphthoate → H2O + NAD + CO2 + 1,2-Naphthalenediol  (cytosol)
   Genes: RPE_RS11585

Transport, Vacuolar
1. H2Ot5 (rxn05319_c0)
   H2O [cytosol] → H2O [extracellular space]

Inositol phosphate metabolism
1. 1D-myo-Inositol 1-phosphate phosphohydrolase (rxn00881_c0), EC 3.1.3.25
   H2O + Inositol 1-phosphate → Phosphate + L-Inositol  (cytosol)
   Genes: RPE_RS23575
2. 1D-myo-Inositol 4-phosphate phosphohydrolase (rxn00882_c0), EC 3.1.3.25
   H2O + Inositol 4-phosphate → Phosphate + L-Inositol  (cytosol)
   Genes: RPE_RS23575

Purine and Pyrimidine Biosynthesis
1. dihydroorotic acid (menaquinone-8) (rxn08336_c0), EC 1.3.3.1
   S-Dihydroorotate + Menaquinone 8 → Orotate + Menaquinol 8  (cytosol)
   Genes: RPE_RS03605

Transport, extracellular
1. calcium transport in/out via proton antiporter (rxn05514_c0), EC 2.A.19.-.-
   Ca2+ [cytosol] + H+ [extracellular space] ⇌ Ca2+ [extracellular space] + H+ [cytosol]
   Genes: RPE_RS20465

Methane metabolism
1. D-Fructose-1,6-bisphosphate 1-phosphohydrolase (rxn00549_c0), EC 3.1.3.11
   H2O + D-fructose-1,6-bisphosphate → Phosphate + D-fructose-6-phosphate  (cytosol)
   Genes: RPE_RS14755 or RPE_RS13450
2. D-fructose-1,6-bisphosphate D-glyceraldehyde-3-phosphate-lyase (glycerone-phosphate-forming) (rxn00786_c0), EC 4.1.2.13
   D-fructose-1,6-bisphosphate ⇌ Glycerone-phosphate + Glyceraldehyde3-phosphate  (cytosol)
   Genes: RPE_RS13465 or RPE_RS23590

poly(ribitol phosphate) wall teichoic acid biosynthesis I (B. subtilis)
1. UDP-N-acetyl-D-mannosamine:N-acetyl-beta-D-glucosaminyldiphosphoundecaprenol beta-1,4-N-acetylmannosaminyltransferase (rxn03852_c0), EC 2.4.1.187
   UDP-N-acetyl-D-mannosamine + Undecaprenyl diphospho N-acetyl-glucosamine ⇌ UDP + N-Acetyl-beta-D-mannosaminyl-1,4-N-acetyl-D- glucosaminyldiphosphoundecaprenol  (cytosol)
   Genes: RPE_RS05540

Cyanoamino acid metabolism
1. (5-Glutamyl)-peptide:amino-acid 5-glutamyltransferase (rxn02791_c0), EC 2.3.2.2
   L-Glutamate + L-3-Cyanoalanine ⇌ H2O + gamma-Glutamyl-beta-cyanoalanine  (cytosol)
   Genes: RPE_RS06890 and RPE_RS00115

superpathway of phospholipid biosynthesis I (bacteria)
1. acyl-CoA:sn-glycerol-3-phosphate 1-O-acyltransferase (rxn10204_c0), EC 2.3.1.15
   Glycerol-3-phosphate + strcoa → CoA + 1-octadecanoyl-sn-glycerol 3-phosphate  (cytosol)
   Genes: RPE_RS16910 and RPE_RS14190

Peptidoglycan Metabolism
1. Undecaprenyl-diphospho-N-acetylmuramoyl-(N-acetylglucosamine)- (rxn03406_c0), EC 6.3.1.2
   ATP + NH3 + Undecaprenyl-diphospho-N-acetylmuramoyl-(N-acetylglucosamine)-L-alanyl-D-glutamyl-L-lysyl-D-alanyl-D-alanine → ADP + Phosphate + H+ + Undecaprenyl-diphospho-N-acetylmuramoyl-(N-acetylglucosamine)-L-alanyl-D-glutaminyl-L-lysyl-D-alanyl-D-alanine  (cytosol)
   Genes: RPE_RS12560

Aminobenzoate degradation
1. Acylamide aminohydrolase (rxn03869_c0), EC 3.5.1.4
   H2O + Benzamide → NH3 + Benzoate  (cytosol)
   Genes: RPE_RS00775
2. 4-Nitrophenyl phosphate phosphohydrolase (rxn02166_c0), EC 3.1.3.1, 3.1.3.2, 3.1.3.41
   H2O + 4-Nitrophenyl phosphate → Phosphate + PNP  (cytosol)
   Genes: RPE_RS00160 and RPE_RS22905

Pentose and glucuronate interconversions
1. UTP:alpha-D-glucose-1-phosphate uridylyltransferase (rxn00213_c0), EC 2.7.7.9
   UTP + Glucose-1-phosphate ⇌ PPi + UDP-glucose  (cytosol)
   Genes: RPE_RS03435
2. D-Xylonate hydro-lyase (rxn01753_c0), EC 4.2.1.82
   D-Xylonate → H2O + 2-Dehydro-3-deoxy-D-xylonate  (cytosol)
   Genes: RPE_RS18465

Galactose metabolism
1. ATP:D-tagatose-6-phosphate 1-phosphotransferase (rxn02314_c0), EC 2.7.1.11, 2.7.1.144, 2.7.1.56
   ATP + D-Tagatose 6-phosphate ⇌ ADP + H+ + D-Tagatose 1,6-biphosphate  (cytosol)
   Genes: RPE_RS03850
2. UDPglucose 4-epimerase (rxn00214_c0), EC 5.1.3.2
   UDP-glucose ⇌ UDP-galactose  (cytosol)
   Genes: RPE_RS07590 and RPE_RS16020 and RPE_RS07585 and RPE_RS07285 and RPE_RS17570 and RPE_RS05470 and RPE_RS21340

superoxide radicals degradation
1. Superoxide:superoxide oxidoreductase (rxn00206_c0), EC 1.15.1.1
   2 H+ + 2 O2- → O2 + H2O2  (cytosol)
   Genes: RPE_RS00965 or RPE_RS19200

superpathway of chorismate metabolism
1. GTP 7,8-8,9-dihydrolase (rxn00299_c0), EC 3.5.4.16
   H2O + GTP → Formate + H+ + 7,8-Dihydroneopterin 3'-triphosphate  (cytosol)
   Genes: RPE_RS11785 and RPE_RS04005
2. 1,4-dihydroxy-2-naphthoate octaprenyltransferase (rxn08333_c0), EC 2.5.1.74
   1-4-Dihydroxy-2-naphthoate + Farnesylfarnesylgeraniol → CO2 + PPi + 2-Demethylmenaquinol 8  (cytosol)

Citric Acid Cycle
1. fumarate reductase (rxn08527_c0), EC 1.3.99.1
   Fumarate + Menaquinol 8 ⇌ Succinate + Menaquinone 8  (cytosol)
   Genes: RPE_RS02575 or (RPE_RS02565 and RPE_RS02570) or (RPE_RS02575 and RPE_RS02580)
2. fumarate reductase (rxn08528_c0), EC 1.3.99.1
   Fumarate + 2-Demethylmenaquinol 8 ⇌ Succinate + 2-Demethylmenaquinone 8  (cytosol)
   Genes: RPE_RS02575 or (RPE_RS02565 and RPE_RS02570) or (RPE_RS02575 and RPE_RS02580)

Dioxin degradation
1. salicylate,NADH:oxygen oxidoreductase (1-hydroxylating, decarboxylating) (rxn00589_c0), EC 1.14.13.1
   NADH + O2 + 2 H+ + SALC → H2O + NAD + CO2 + Catechol  (cytosol)
   Genes: RPE_RS11585

Oxidoreduction of electron transfer metabolites
1. NADH dehydrogenase (ubiquinone-8 & 3.5 protons) (rxn10122_c0), EC 1.6.5.3
   NADH [cytosol] + 4.5 H+ [cytosol] + Ubiquinone-8 [cytosol] ⇌ NAD [cytosol] + 3.5 H+ [extracellular space] + Ubiquinol-8 [cytosol]
   Genes: RPE_RS12725 and RPE_RS08630 and RPE_RS12720 and RPE_RS08665 and RPE_RS12695 and RPE_RS08635 and RPE_RS12715 and RPE_RS08605 and RPE_RS12675 and RPE_RS12645 and RPE_RS08640 and RPE_RS08610 and RPE_RS08625 and RPE_RS08615 and RPE_RS08655 and RPE_RS12710 and RPE_RS12655 and RPE_RS12705 and RPE_RS12650 and RPE_RS12680 and RPE_RS08660 and RPE_RS12690 and RPE_RS12665 and RPE_RS08645 and RPE_RS12700 and RPE_RS08650 and RPE_RS08620

rubber biosynthesis
1. Farnesyl diphosphate:Isopentenyl diphosphate farnesyl cistransferase (rxn03843_c0), EC 2.5.1.-
   Isopentenyldiphosphate + Farnesyldiphosphate → PPi + H+ + trans,trans,cis-Geranylgeranyl diphosphate  (cytosol)
   Genes: RPE_RS12825

Tryptophan metabolism
1. L-tryptophan indole-lyase (deaminating; pyruvate-forming) (rxn00473_c0), EC 4.1.99.1
   H2O + L-Tryptophan → NH3 + Pyruvate + indol  (cytosol)
   Genes: RPE_RS14640
2. Indole-3-acetamide amidohydrolase (rxn02222_c0), EC 3.5.1.4
   H2O + Indole-3-acetamide → NH3 + Indoleacetate  (cytosol)
   Genes: RPE_RS00775

Alanine and Aspartate Metabolism
1. D-Amino acid dehydrogenase (rxn08291_c0), EC 1.4.99.1
   H2O + FAD + H+ + D-Alanine ⇌ NH3 + Pyruvate + FADH2  (cytosol)
   Genes: RPE_RS08475

Lipids
1. acyl-CoA dehydrogenase (hexadecanoyl-CoA) (rxn05732_c0)
   NADH + H+ + (2E)-Hexadecenoyl-CoA → NAD + Palmitoyl-CoA  (cytosol)
   Genes: RPE_RS19110 and RPE_RS19115 and RPE_RS03060

heterolactic fermentation
1. rxn11040 (rxn11040_c0), EC 1.1.1.343, 1.1.1.44
   NAD + 6-Phospho-D-gluconate ⇌ NADH + CO2 + D-Ribulose5-phosphate  (cytosol)
   Genes: RPE_RS18565

ATP biosynthesis
1. F(1)-ATPase (rxn10042_c0), EC 3.6.3.14, 7.1.2.2
   ADP [cytosol] + Phosphate [cytosol] + 4 H+ [extracellular space] ⇌ H2O [cytosol] + ATP [cytosol] + 3 H+ [cytosol]
   Genes: RPE_RS01405 and RPE_RS23885 and RPE_RS01410 and RPE_RS01425 and RPE_RS01420 and RPE_RS01415

adenosylcobalamin biosynthesis II (aerobic)
1. S-adenosyl-L-methionine:uroporphyrinogen-III C-methyltransferase (rxn05005_c0), EC 2.1.1.107
   S-Adenosyl-L-methionine + UroporphyrinogenIII ⇌ S-Adenosyl-homocysteine + H+ + Precorrin 1  (cytosol)
   Genes: RPE_RS08865 and RPE_RS11125 and RPE_RS21085
2. S-adenosyl-L-methionine:precorrin-1 C-methyltransferase (rxn05006_c0), EC 2.1.1.107
   S-Adenosyl-L-methionine + Precorrin 1 ⇌ S-Adenosyl-homocysteine + Precorrin 2  (cytosol)
   Genes: RPE_RS08865 and RPE_RS11125 and RPE_RS21085

Butanoate metabolism
1. Acetoacetate:CoA ligase (AMP-forming) (rxn00988_c0), EC 6.2.1.16
   ATP + CoA + Acetoacetate → PPi + AMP + H+ + Acetoacetyl-CoA  (cytosol)
   Genes: RPE_RS11305 or (RPE_RS24545 and RPE_RS08980 and RPE_RS11915 and RPE_RS11305 and RPE_RS02895 and RPE_RS16125 and RPE_RS04265 and RPE_RS22705 and RPE_RS21605 and RPE_RS18900 and RPE_RS02370 and RPE_RS08965 and RPE_RS19140 and RPE_RS08590 and RPE_RS21120)

aerobic respiration I (cytochrome c)
1. dihydronicotinamide adenine dinucleotide-coenzyme Q reductase (rxn08975_c0), EC 1.6.5.2, 1.6.5.3, 1.6.5.9
   NADH + H+ + Ubiquinone-8 → NAD + Ubiquinol-8  (cytosol)
   Genes: RPE_RS10410 and RPE_RS17785
2. fumarate reductase complex (i.e. FRD, involved in anaerobic respiration, repressed in aerobic respiration) (rxn09272_c0), EC 1.3.5.1, 1.3.99.1
   Succinate + Ubiquinone-8 ⇌ Fumarate + Ubiquinol-8  (cytosol)
   Genes: RPE_RS02575 or (RPE_RS02565 and RPE_RS02570) or (RPE_RS02575 and RPE_RS02580)

enterobacterial common antigen biosynthesis
1. UDP-N-acetyl-D-glucosamine:undecaprenyl-phosphate N-acetyl-D-glucosamine phosphotransferase (rxn08040_c0), EC 2.7.8.33
   UDP-N-acetylglucosamine + Undecaprenylphosphate ⇌ UMP + Undecaprenyl diphospho N-acetyl-glucosamine  (cytosol)
   Genes: RPE_RS21070

pyruvate fermentation to hexanol (engineered)
1. trans-2-hexenoyl-CoA  reductase (NAD+) (rxn10010_c0), EC 1.3.1.44
   NADH + H+ + (2E)-Hexenoyl-CoA → NAD + Hexanoyl-CoA  (cytosol)
   Genes: RPE_RS19110 and RPE_RS19115 and RPE_RS03060

long-chain fatty acid activation
1. acyl-coenzyme A ligase (rxn09449_c0), EC 6.2.1.3
   ATP + CoA + ocdca → PPi + AMP + H+ + strcoa  (cytosol)
   Genes: RPE_RS24545 and RPE_RS11915 and RPE_RS08980 and RPE_RS11305 and RPE_RS16125 and RPE_RS02895 and RPE_RS04265 and RPE_RS22705 and RPE_RS21605 and RPE_RS18900 and RPE_RS02370 and RPE_RS08965 and RPE_RS19140 and RPE_RS08590 and RPE_RS21120
2. acyl-coenzyme A ligase (rxn05736_c0), EC 6.2.1.3
   ATP + CoA + Myristic acid → PPi + AMP + H+ + Myristoyl-CoA  (cytosol)
   Genes: RPE_RS24545 and RPE_RS11915 and RPE_RS08980 and RPE_RS11305 and RPE_RS16125 and RPE_RS02895 and RPE_RS04265 and RPE_RS22705 and RPE_RS18900 and RPE_RS21605 and RPE_RS02370 and RPE_RS08965 and RPE_RS19140 and RPE_RS08590 and RPE_RS21120

L-valine degradation I
1. isobutyryl-CoA dehydrogenase (rxn01924_c0), EC 1.3.8.-
   FADH2 + Methacrylyl-CoA → FAD + H+ + Isobutyryl-CoA  (cytosol)
   Genes: RPE_RS11970

Valine, leucine, and isoleucine metabolism
1. 3-Hydroxy-2-methylpropanoate:NAD+ oxidoreductase (rxn01480_c0), EC 1.1.1.31
   NAD + 3-Hydroxyisobutyrate ⇌ NADH + H+ + 3-Oxo-2-methylpropanoate  (cytosol)
   Genes: RPE_RS11980 or (RPE_RS03370 and RPE_RS10730 and RPE_RS18905 and RPE_RS16160)

Central Metabolism
1. 2-oxoglutarate synthase (rev) (rxn05939_c0), EC 1.2.7.3
   CO2 + H+ + Succinyl-CoA + Reducedferredoxin ⇌ CoA + 2-Oxoglutarate + Oxidizedferredoxin  (cytosol)
   Genes: (RPE_RS03005 and RPE_RS04950) or RPE_RS04940 or (RPE_RS03000 and RPE_RS04945)

Carbon fixation pathways in prokaryotes
1. Succinate:(acceptor) oxidoreductase (rxn00288_c0), EC 1.3.99.1
   Fumarate + FADH2 → FAD + Succinate + H+  (cytosol)
   Genes: RPE_RS02565 or RPE_RS02570 or (RPE_RS02575 and RPE_RS02580)

superpathway of cytosolic glycolysis (plants), pyruvate dehydrogenase and TCA cycle
1. 2-Oxoglutarate dehydrogenase complex (rxn08094_c0), EC 1.2.1.M9, 1.2.4.2, 1.8.1.4
   NAD + CoA + 2-Oxoglutarate ⇌ NADH + CO2 + Succinyl-CoA  (cytosol)
   Genes: RPE_RS01490 or RPE_RS01455 or RPE_RS01485

Styrene degradation
1. AMID5 (rxn03839_c0), EC 3.5.1.4
   H2O + Acrylamide → NH3 + Acrylate  (cytosol)
   Genes: RPE_RS00775

trehalose biosynthesis I
1. UDPglucose:D-glucose-6-phosphate 1-alpha-D-glucosyltransferase (rxn00605_c0), EC 2.4.1.15
   UDP-glucose + D-glucose-6-phosphate ⇌ UDP + Trehalose 6-phosphate  (cytosol)
   Genes: RPE_RS06455 and RPE_RS22740

Nucleotide Metabolism
1. adenylate kinase (Inorganic triphosphate) (rxn10052_c0)
   AMP + Triphosphate ⇌ ADP + PPi  (cytosol)
   Genes: RPE_RS17860 and RPE_RS17260

superpathway of histidine, purine, and pyrimidine biosynthesis
1. (S)-dihydroorotate:quinone oxidoreductase (rxn08335_c0), EC 1.3.3.1, 1.3.5.2
   S-Dihydroorotate + Ubiquinone-8 → Orotate + Ubiquinol-8  (cytosol)
   Genes: RPE_RS03605

Transport, Outer Membrane Porin
1. Potassium uptake (rxn05206_c0), EC 1.A.1.-.-
   K+ [extracellular space] ⇌ K+ [cytosol]
   Genes: RPE_RS07050

Alternate Carbon
1. S-adenosyl-L-methionine:(E)-prop-1-ene-1,2,3-tricarboxylate 2'-O-methyltransferase (rxn04016_c0), EC 2.1.1.144
   S-Adenosyl-L-methionine + trans-Aconitate ⇌ S-Adenosyl-homocysteine + (E)-3-(Methoxycarbonyl)pent-2-enedioate  (cytosol)
   Genes: RPE_RS10250

pentose phosphate pathway (oxidative branch) I
1. D-glucose-6-phosphate:NADP+ 1-oxidoreductase (rxn00604_c0), EC 1.1.1.363, 1.1.1.49
   NADP + D-glucose-6-phosphate ⇌ NADPH + H+ + 6-phospho-D-glucono-1-5-lactone  (cytosol)
   Genes: RPE_RS18570

Fatty acid activation
1. fatty-acid--CoA ligase (octadecenoate) (rxn09448_c0)
   ATP + CoA + octadecenoate → PPi + AMP + Octadecenoyl-CoA  (cytosol)
   Genes: RPE_RS24545 and RPE_RS11915 and RPE_RS08980 and RPE_RS11305 and RPE_RS02895 and RPE_RS16125 and RPE_RS04265 and RPE_RS22705 and RPE_RS18900 and RPE_RS21605 and RPE_RS02370 and RPE_RS08965 and RPE_RS19140 and RPE_RS08590 and RPE_RS21120

L-leucine degradation I
1. 4-methyl-2-oxopentanoate:NAD+ oxidoreductase (CoA-mehtylpropanoylating) (rxn01207_c0), EC 1.2.1.25
   NADH + CO2 + Isovaleryl-CoA → NAD + CoA + 4MOP  (cytosol)

Threonine and Lysine Metabolism
1. diaminopimelate dehydrogenase (rxn10484_c0)
   NADPH + NH3 + 2 H+ + tetrahydrodipicolinate → NADP + meso-2,6-Diaminopimelate  (cytosol)

L-lysine biosynthesis I
1. L-Aspartate-4-semialdehyde hydro-lyase (adding pyruvate and cyclizing) (rxn01644_c0), EC 4.2.1.52
   Pyruvate + L-Aspartate4-semialdehyde → 2 H2O + H+ + Dihydrodipicolinate  (cytosol)

Teichoic acid biosynthesis
1. trans-hexaprenyltranstransferase (rxn03891_c0), EC 2.5.1.-, 2.5.1.30
   Isopentenyldiphosphate + all-trans-Hexaprenyl diphosphate → PPi + H+ + all-trans-Heptaprenyl diphosphate  (cytosol)

superpathway of (Kdo)2-lipid A biosynthesis
1. D-arabinose-5-phosphate aldose-ketose-isomerase (rxn01117_c0), EC 5.3.1.13
   D-Ribulose5-phosphate → D-Arabinose5-phosphate  (cytosol)

Toluene degradation
1. 4-Hydroxybenzaldehyde:NADP+ oxidoreductase (rxn00958_c0), EC 1.2.1.7
   H2O + NADP + p-Hydroxybenzaldehyde → NADPH + 2 H+ + 4-Hydroxybenzoate  (cytosol)

Fatty acid synthesis
1. b-ketoacyl synthetase (n-C18:1) (rxn10030_c0)
   15 NADPH + Acetyl-CoA + 22 H+ + 8 Malonyl-CoA → 7 H2O + 15 NADP + 9 CoA + 8 CO2 + octadecenoate  (cytosol)